Vitamin B6 metabolism in Bifidobacterium crudilactis
Subsystem of 327277.0 (lanl/friendlyNets), a genome-scale metabolic model of Bifidobacterium crudilactis. It holds 6 reactions and 5 genes.
The model file names no subsystems; reactions are grouped by the subsystem or pathway that their identifiers have in BiGG, VMH, KEGG or MetaCyc, so a group may be only a fragment of its pathway.

reaction | equation | compartment | EC | gene rule | PMID
ATP:pyridoxal 5'-phosphotransferase | Pyridoxal + ATP => Pyridoxal phosphate + ADP + H+ | cytosol | 2.7.1.35 | NLT79066.1 | -
O-Phospho-4-hydroxy-L-threonine phospho-lyase (adding water) | 4-(Phosphonooxy)-threonine + H2O => 4-Hydroxy-L-threonine + Phosphate | cytosol | 4.2.3.1 | NLT80500.1 | -
ATP:pyridoxine 5'-phosphotransferase | Pyridoxol + ATP => Pyridoxine phosphate + ADP + H+ | cytosol | 2.7.1.-, 2.7.1.35 | NLT79066.1 | -
ATP:pyridoxal 5'-phosphotransferase | PM + ATP => Pyridoxamine phosphate + ADP + H+ | cytosol | 2.7.1.35 | NLT79066.1 | -
Pyridoxal 5-phosphate synthase | L-Glutamine + Glyceraldehyde3-phosphate + D-Ribulose5-phosphate => 3 H2O + Phosphate + Pyridoxal phosphate + L-Glutamate + H+ | cytosol | - | NLT79172.1 or NLT79171.1 | -
O-Phospho-4-hydroxy-L-threonine:2-oxoglutarate aminotransferase | 2-Oxoglutarate + 4-(Phosphonooxy)-threonine <=> 2-Oxo-3-hydroxy-4-phosphobutanoate + L-Glutamate | cytosol | 2.6.1.52 | NLT79591.1 | -